glycolysis V (Pyrococcus) in an organism or community that the file does not name
Subsystem of Leptolyngbya_sp.O-77 (paromita98/RECONSTRUCTION-OF-GENOME-SCALE-METABOLIC-MODEL), a genome-scale metabolic model of an organism or community that the file does not name. It holds 21 reactions and 10 genes.

1. 2-phospho-D-glycerate hydro-lyase (phosphoenolpyruvate-forming), EC 4.2.1.11
   2-Phospho-D-glycerate <-> H2O + Phosphoenolpyruvate  (cytosol)
   Genes: NZ_AP017367_1_1406654_1407637

2. ATP:pyruvate 2-O-phosphotransferase, EC 2.7.1.40
   H+ + ADP + Phosphoenolpyruvate -> Pyruvate + ATP  (cytosol)
   Genes: NZ_AP017367_1_1684548_1682818 or NZ_AP017367_1_5405587_5404190

3. ATP:pyruvate,water phosphotransferase, EC 2.7.9.2
   H2O + Pyruvate + ATP -> Phosphate + 3 H+ + AMP + Phosphoenolpyruvate  (cytosol)
   Genes: NZ_AP017367_1_1410730_1413174 or NZ_AP017367_1_4639656_4637257

4. GTP:pyruvate 2-O-phosphotransferase, EC 2.7.1.40
   H+ + Phosphoenolpyruvate + GDP -> Pyruvate + GTP  (cytosol)
   Genes: NZ_AP017367_1_1684548_1682818 or NZ_AP017367_1_5405587_5404190

5. CTP:pyruvate 2-O-phosphotransferase, EC 2.7.1.40
   H+ + Phosphoenolpyruvate + CDP -> Pyruvate + CTP  (cytosol)
   Genes: NZ_AP017367_1_1684548_1682818 or NZ_AP017367_1_5405587_5404190

6. UTP:pyruvate 2-O-phosphotransferase, EC 2.7.1.40
   H+ + UDP + Phosphoenolpyruvate -> Pyruvate + UTP  (cytosol)
   Genes: NZ_AP017367_1_1684548_1682818 or NZ_AP017367_1_5405587_5404190

7. ITP:pyruvate 2-O-phosphotransferase, EC 2.7.1.40
   H+ + Phosphoenolpyruvate + IDP -> Pyruvate + ITP  (cytosol)
   Genes: NZ_AP017367_1_1684548_1682818 or NZ_AP017367_1_5405587_5404190

8. dATP:pyruvate 2-O-phosphotransferase, EC 2.7.1.40
   H+ + Phosphoenolpyruvate + dADP -> Pyruvate + dATP  (cytosol)
   Genes: NZ_AP017367_1_1684548_1682818 or NZ_AP017367_1_5405587_5404190

9. dGTP:pyruvate 2-O-phosphotransferase, EC 2.7.1.40
   H+ + Phosphoenolpyruvate + dGDP -> Pyruvate + dGTP  (cytosol)
   Genes: NZ_AP017367_1_1684548_1682818 or NZ_AP017367_1_5405587_5404190

10. NTP:pyruvate O2-phosphotransferase, EC 2.7.1.40
   H+ + Phosphoenolpyruvate + NDP -> Pyruvate + NTP  (cytosol)
   Genes: NZ_AP017367_1_1684548_1682818 or NZ_AP017367_1_5405587_5404190

11. D-glucose-6-phosphate aldose-ketose-isomerase, EC 5.3.1.9
   D-glucose-6-phosphate <-> D-fructose-6-phosphate  (cytosol)
   Genes: NZ_AP017367_1_1253270_1251738

12. beta-D-Glucose 6-phosphate ketol-isomerase, EC 5.3.1.9
   beta-D-Glucose 6-phosphate <-> D-fructose-6-phosphate  (cytosol)
   Genes: NZ_AP017367_1_1253270_1251738

13. D-fructose-1,6-bisphosphate D-glyceraldehyde-3-phosphate-lyase (glycerone-phosphate-forming), EC 4.1.2.13, 4.1.2.7
   D-fructose-1,6-bisphosphate <-> Glycerone-phosphate + Glyceraldehyde3-phosphate  (cytosol)
   Genes: NZ_AP017367_1_614055_612979

14. D-glyceraldehyde-3-phosphate aldose-ketose-isomerase, EC 5.3.1.1
   Glyceraldehyde3-phosphate <-> Glycerone-phosphate  (cytosol)
   Genes: NZ_AP017367_1_3207865_3208584

15. Sedoheptulose 1,7-bisphosphate D-glyceraldehyde-3-phosphate-lyase, EC 4.1.2.13, 4.1.2.7
   Sedoheptulose 1,7-bisphosphate <-> Glycerone-phosphate + D-Erythrose4-phosphate  (cytosol)
   Genes: NZ_AP017367_1_614055_612979

16. D-Fructose 1-phosphate D-glyceraldehyde-3-phosphate-lyase, EC 4.1.2.13, 4.1.2.7
   D-fructose-1-phosphate <-> Glycerone-phosphate + D-Glyceraldehyde  (cytosol)
   Genes: NZ_AP017367_1_614055_612979

17. beta-D-fructose-1,6-bisphosphate D-glyceraldehyde-3-phosphate-lyase (glycerone-phosphate-forming), EC 4.1.2.13, 4.1.2.7
   1,6-di-O-phosphonato-beta-D-fructofuranose <-> Glycerone-phosphate + Glyceraldehyde3-phosphate  (cytosol)
   Genes: NZ_AP017367_1_614055_612979

18. 2-Phospho-D-glycerate 2,3-phosphomutase, EC 5.4.2.12
   2-Phospho-D-glycerate <-> 3-Phosphoglycerate  (cytosol)
   Genes: NZ_AP017367_1_1991916_1990384 or NZ_AP017367_1_5404072_5403413

19. alpha-D-Glucose 6-phosphate ketol-isomerase, EC 5.3.1.9
   D-glucose-6-phosphate <-> beta-D-Glucose 6-phosphate  (cytosol)
   Genes: NZ_AP017367_1_1253270_1251738

20. 3-Phospho-D-erythronate hydro-lyase, EC 4.2.1.11
   3-Phospho-D-erythronate <-> H2O + Phosphoenol-4-deoxy-3-tetrulosonate  (cytosol)
   Genes: NZ_AP017367_1_1406654_1407637

21. alpha-D-Glucose 6-phosphate ketol-isomerase, EC 5.3.1.9
   6-O-phosphonato-alpha-D-glucopyranose <-> 6-O-phosphonato-beta-D-fructofuranose  (cytosol)
   Genes: NZ_AP017367_1_1253270_1251738